One subsystem of C_symbiosum (DriesClose/Validation-PaRMMoSaHN), a genome-scale metabolic model of an organism or community that the file does not name: 5 reactions and 8 genes.

1. Allantoin amidohydrolase, EC 3.5.2.5
   H2O + Allantoin => Allantoate  (cytosol)
   Genes: NOEMGP_13395 or NOEMGP_15685 or NOEMGP_15940 or NOEMGP_21255

2. allantoate amidinohydrolase (decarboxylating), EC 3.5.3.9
   H2O + 2 H+ + Allantoate => CO2 + NH3 + Ureidoglycine  (cytosol)
   Genes: NOEMGP_07675 or NOEMGP_15945 or NOEMGP_17405 or NOEMGP_21270
   KEGG R02423; MetaNetX MNXR107497

3. allantoate amidohydrolase, EC 3.5.3.9
   2 H2O + 2 H+ + Allantoate => CO2 + 2 NH3 + Ureidoglycolate  (cytosol)
   Genes: NOEMGP_07675 or NOEMGP_15945 or NOEMGP_17405 or NOEMGP_21270

4. Allantoin amidohydrolase, EC 3.5.2.5
   H2O + (R)-Allantoin => Allantoate  (cytosol)
   Genes: NOEMGP_13395 or NOEMGP_15685 or NOEMGP_15940 or NOEMGP_21255

5. (S)(+)-Allantoin amidohydrolase, EC 3.5.2.5
   H2O + (S)-(+)-allantoin => Allantoate  (cytosol)
   Genes: NOEMGP_13395 or NOEMGP_15685 or NOEMGP_15940 or NOEMGP_21255

Genes: NOEMGP_07675, NOEMGP_15945, NOEMGP_17405, NOEMGP_21270, NOEMGP_13395, NOEMGP_15685, NOEMGP_15940, NOEMGP_21255

Subsystem: allantoin degradation to ureidoglycolate II (ammonia producing)